# Steroid degradation - Rhodococcus sp. DK17
KEGG pathway rhdk00984
Organism: Rhodococcus sp. DK17 (Prokaryotes > Bacteria > Actinomycetota > Rhodococcus)
Derived from the reference map by orthology, which does not show that the pathway is active here.
Only part of this genome's gene assignments is listed here.
Class: Metabolism > Xenobiotics biodegradation and metabolism

Reactions:
* Cholesterol => Cholest-4-en-3-one. Cholesterol + Oxygen <=> Cholest-4-en-3-one + Hydrogen peroxide (R01459, EC 1.1.3.6). Catalysed by cholesterol oxidase: PST05_19720.
* (3aS,4S,5R,7aS)-5-Hydroxy-7a-methyl-1-oxooctahydro-1H-indene-4-carboxyl-CoA <=> (7aS)-7a-Methyl-1,5-dioxo-2,3,5,6,7,7a-hexahydro-1H-indene-4-carboxyl-CoA (R13480). Catalysed by acyl-CoA dehydrogenase: ipdC (PST05_23745).
* (3R)-2-(2-carboxyethyl)-3-methyl-6-oxocyclohex-1-ene-1-carboxyl-CoA => 9-Carboxy-6-methyl-3,7-dioxononanoyl-CoA. (3R)-2-(2-carboxyethyl)-3-methyl-6-oxocyclohex-1-ene-1-carboxyl-CoA + H2O <=> 9-Carboxy-6-methyl-3,7-dioxononanoyl-CoA (R13482, EC 4.1.-.-). Catalysed by COCHEA-CoA hydrolase alpha subunit: ipdA (PST05_23755); COCHEA-CoA hydrolase beta subunit: ipdB (PST05_23750).
